# Cardiolipin Biosynthesis CL(18:4(6Z,9Z,12Z,15Z)/18:1(9Z)/16:1(9Z)/20:4(5Z,8Z,11Z,14Z)) (SMP0219667)

Organism: Homo sapiens
Category: Metabolite Pathway / Metabolic

## Description
Cardiolipin (CL) is an important component of the inner mitochondrial membrane where it constitutes about 20% of the total lipid composition. It is essential for the optimal function of numerous enzymes that are involved in mitochondrial energy metabolism (Wikipedia). Cardiolipin biosynthesis occurs mainly in the mitochondria, but there also exists an alternative synthesis route for CDP-diacylglycerol that takes place in the endoplasmic reticulum. This second route may supplement this pathway. All membrane-localized enzymes are coloured dark green in the image. First, dihydroxyacetone phosphate (or glycerone phosphate) from glycolysis is used by the cytosolic enzyme glycerol-3-phosphate dehydrogenase [NAD(+)] to synthesize sn-glycerol 3-phosphate. Second, the mitochondrial outer membrane enzyme glycerol-3-phosphate acyltransferase esterifies an acyl-group to the sn-1 position of sn-glycerol 3-phosphate to form 1-acyl-sn-glycerol 3-phosphate (lysophosphatidic acid or LPA). Third, the enzyme 1-acyl-sn-glycerol-3-phosphate acyltransferase converts LPA into phosphatidic acid (PA or 1,2-diacyl-sn-glycerol 3-phosphate) by esterifying an acyl-group to the sn-2 position of the glycerol backbone. PA is then transferred to the inner mitochondrial membrane to continue cardiolipin synthesis. Fourth, magnesium-dependent phosphatidate cytidylyltransferase catalyzes the conversion of PA into CDP-diacylglycerol. Fifth, CDP-diacylglycerol--glycerol-3-phosphate 3-phosphatidyltransferase synthesizes phosphatidylglycerophosphate (PGP). Sixth, phosphatidylglycerophosphatase and protein-tyrosine phosphatase dephosphorylates PGP to form phosphatidylglycerol (PG). Last, cardiolipin synthase catalyzes the synthesis of cardiolipin by transferring a phosphatidyl group from a second CDP-diacylglycerol to PG. It requires a divalent metal cation cofactor.

## Proteins
Glycerol-3-phosphate dehydrogenase [NAD(+)], cytoplasmic (GPD1, P21695); 1-Acyl-sn-glycerol-3-phosphate acyltransferase epsilon (AGPAT5, Q9NUQ2); Phosphatidate cytidylyltransferase 2 (CDS2, O95674); CDP-diacylglycerol--glycerol-3-phosphate 3-phosphatidyltransferase, mitochondrial (PGS1, Q32NB8); Phosphatidylglycerophosphatase and protein-tyrosine phosphatase 1 (PTPMT1, Q8WUK0); Cardiolipin synthase (CRLS1, Q9UJA2); Glycerol-3-phosphate acyltransferase

## Genes in the diagram
GPAM

## Metabolites
CDP-DG(16:1(9Z)/20:4(5Z,8Z,11Z,14Z)); Coenzyme A; Cytidine monophosphate; Cytidine triphosphate; Dihydroxyacetone phosphate; Glycerol 3-phosphate; Hydrogen Ion; LysoPA(18:4(6Z,9Z,12Z,15Z)/0:0); NAD; NADH; Oleoyl-CoA; PA(18:4(6Z,9Z,12Z,15Z)/18:1(9Z)); PG(16:0/16:0); Phosphate; Pyrophosphate; Stearidonoyl-CoA; Water

## Reactions among these elements
1. Dihydroxyacetone phosphate + NADH => Glycerol 3-phosphate + NAD; catalysed by Glycerol-3-phosphate dehydrogenase [NAD(+)], cytoplasmic (GPD1)
2. Stearidonoyl-CoA + Glycerol 3-phosphate => Coenzyme A + LysoPA(18:4(6Z,9Z,12Z,15Z)/0:0); catalysed by Glycerol-3-phosphate acyltransferase (GPAM)

## References
PMID 16678169, PMID 21173190, PMID 22409430, PMID 18238778, PMID 24549054, PMID 7772607, PMID 14702039, PMID 17974005